Glycerophospholipid metabolism in Clostridium butyricum (metagenomic species pangenome msp_0329)
Subsystem of Gut microbiome atlas model msp_0329, a genome-scale metabolic model of Clostridium butyricum (metagenomic species pangenome msp_0329). It holds 19 reactions.
The model file names no subsystems; reactions are grouped by the subsystem or pathway that their identifiers have in BiGG, VMH, KEGG or MetaCyc, so a group may be only a fragment of its pathway.

reaction | equation | compartment | EC | gene rule | PMID
rxn00758: sn-Glycero-3-phosphocholine glycerophosphohydrolase | H2O + Glycerophosphocholine -> Glycerol-3-phosphate + Choline | cytosol | 3.1.4.2, 3.1.4.46 | - | -
rxn00616: sn-Glycerol-3-phosphate:(acceptor) 2-oxidoreductase | FAD + Glycerol-3-phosphate <-> Glycerone-phosphate + FADH2 | cytosol | 1.1.99.5 | - | -
rxn00611: sn-Glycerol-3-phosphate:NAD+ 2-oxidoreductase | NADH + H+ + Glycerone-phosphate -> NAD + Glycerol-3-phosphate | cytosol | 1.1.1.8, 1.1.1.94, 1.1.1.261 | - | -
rxn06045: CDPdiacylglycerol:sn-glycerol-3-phosphate 3-phosphatidyltransferase | Glycerol-3-phosphate + CDP-diacylglycerol -> CMP + Phosphatidylglycerophosphate | cytosol | 2.7.8.5 | - | -
rxn06080: Phosphatidylglycerophosphate phosphohydrolase | H2O + Phosphatidylglycerophosphate -> Phosphate + H+ + Phosphatidylglycerol | cytosol | 3.1.3.27 | - | -
rxn06079: Phosphatidylglycerol cholinephosphohydrolase | H2O + Phosphatidylglycerol -> Glycerol-3-phosphate + 1,2-Diacyl-sn-glycerol | cytosol | 3.1.4.3 | - | -
rxn07267: cardiolipin synthase | 2 Phosphatidylglycerol <-> Glycerol + Cardiolipin | cytosol | 2.7.8.- | - | -
rxn00612: sn-Glycerol-3-phosphate:NADP+ 2-oxidoreductase | NADPH + H+ + Glycerone-phosphate -> NADP + Glycerol-3-phosphate | cytosol | 1.1.1.261, 1.1.1.94 | - | -
rxn01073: sn-Glycero-3-phosphoethanolamine glycerophosphohydrolase | H2O + Glycerophosphoethanolamine -> Glycerol-3-phosphate + Aminoethanol | cytosol | 3.1.4.2, 3.1.4.46 | - | -
rxn00539: Ethanolamine ammonia-lyase | Aminoethanol -> NH3 + Acetaldehyde | cytosol | 4.3.1.7 | - | -
rxn01071: ATP:ethanolamine O-phosphotransferase | ATP + Aminoethanol -> ADP + Phosphoethanolamine | cytosol | 2.7.1.82 | - | -
rxn05964: Phosphatidylcholine cholinephosphohydrolase | H2O + Lecithin -> Phosphocholine + 1,2-Diacyl-sn-glycerol | cytosol | 3.1.4.3 | - | -
rxn01380: CTP:choline-phosphate cytidylyltransferase | CTP + Phosphocholine <-> PPi + CDPcholine | cytosol | 2.7.7.15 | - | -
rxn06043: CTP:phosphatidate cytidyltransferase | CTP + 1,2-diacyl-sn-glycerol 3-phosphate <-> PPi + CDP-diacylglycerol | cytosol | 2.7.7.41 | - | -
rxn06090: Phsophatidyl-L-serine carboxy-lyase | H+ + ps_BS -> CO2 + Phosphatidylethanolamine | cytosol | 4.1.1.65 | - | -
rxn06087: Phosphatidylethanolamine cholinephosphohydrolase | H2O + H+ + Phosphatidylethanolamine -> Phosphoethanolamine + 1,2-Diacyl-sn-glycerol | cytosol | 3.1.4.3 | - | -
rxn06091: S-Adenosyl-L-methionine:phosphatidylethanolamine N-methyltransferase | S-Adenosyl-L-methionine + Phosphatidylethanolamine -> S-Adenosyl-homocysteine + H+ + Phosphatidyl-N-methylethanolamine | cytosol | 2.1.1.17 | - | -
rxn05970: S-Adenosyl-L-methionine:phosphatidyl-N-methylethanolamine | S-Adenosyl-homocysteine + H+ + Lecithin -> S-Adenosyl-L-methionine + Phosphatidyl-N-dimethylethanolamine | cytosol | 2.1.1.71 | - | -
rxn06376: S-Adenosyl-L-methionine:phosphatidyl-N-methylethanolamine | S-Adenosyl-L-methionine + Phosphatidyl-N-methylethanolamine <-> S-Adenosyl-homocysteine + Phosphatidyl-N-dimethylethanolamine | cytosol | 2.1.1.71 | - | -